One subsystem of Saccharomyces cerevisiae S288c (tkn-tub/bioelectrodynamics), a genome-scale metabolic model of Saccharomyces cerevisiae S288C: 20 reactions.
The model file names no subsystems; reactions are grouped by the subsystem or pathway that their identifiers have in BiGG, VMH, KEGG or MetaCyc, so a group may be only a fragment of its pathway.

1. alpha D glucoside glucohydrase
   D Gal alpha 1 6D Glucose + H2O -> D Galactose + D Glucose  (AUXOS)

2. Epimelibiose galactohydrolase
   Epimelibiose + H2O <-> D Galactose + D Mannose  (AUXOS)

3. 1 alpha D Galactosyl myo inositol galactohydrolase
   1 alpha D Galactosyl myo inositol + H2O <-> D Galactose + myo Inositol  (AUXOS)

4. galactokinase
   ATP + D Galactose -> ADP + alpha D Galactose 1 phosphate + H  (AUXOS)

5. galactose 1 phosphate uridylyltransferase
   alpha D Galactose 1 phosphate + H + UTP <-> Diphosphate + UDPgalactose  (AUXOS)

6. Galactosylglycerol galactohydrolase
   Galactosylglycerol + H2O <-> D Galactose + Glycerol  (AUXOS)

7. Melibiitol galactohydrolase
   H2O + melibiitol <-> D Galactose + D Sorbitol  (AUXOS)

8. alpha D glucoside glucohydrase
   D Gal alpha 1 6D Glucose + H2O -> D Galactose + D Glucose  (PROTS)

9. Epimelibiose galactohydrolase
   Epimelibiose + H2O <-> D Galactose + D Mannose  (PROTS)

10. 1 alpha D Galactosyl myo inositol galactohydrolase
   1 alpha D Galactosyl myo inositol + H2O <-> D Galactose + myo Inositol  (PROTS)

11. galactokinase
   ATP + D Galactose -> ADP + alpha D Galactose 1 phosphate + H  (PROTS)

12. galactose 1 phosphate uridylyltransferase
   alpha D Galactose 1 phosphate + H + UTP <-> Diphosphate + UDPgalactose  (PROTS)

13. Galactosylglycerol galactohydrolase
   Galactosylglycerol + H2O <-> D Galactose + Glycerol  (PROTS)

14. Melibiitol galactohydrolase
   H2O + melibiitol <-> D Galactose + D Sorbitol  (PROTS)

15. UTP glucose 1 phosphate uridylyltransferase
   D Glucose 1 phosphate + H + UTP <-> Diphosphate + UDPglucose  (AUXOS)

16. UTP glucose 1 phosphate uridylyltransferase
   D Glucose 1 phosphate + H + UTP <-> Diphosphate + UDPglucose  (PROTS)

17. Raffinose galactohydrolase
   H2O + Raffinose -> D Galactose + Sucrose  (AUXOS)

18. Raffinose galactohydrolase
   H2O + Raffinose -> D Galactose + Sucrose  (PROTS)

19. sucrose hydrolyzing enxyme extracellular
   H2O + Sucrose -> D Fructose + D Glucose  (extracellular space)

20. sucrose hydrolyzing enxyme extracellular
   H2O + Sucrose -> D Fructose + D Glucose  (extracellular space)

Subsystem: Galactose metabolism